ATP-driven transport in an organism or community that the file does not name
Subsystem of SRR9275060.asm1 (Gibbons-Lab/2021_microbiome_course_data), a genome-scale metabolic model of an organism or community that the file does not name. It holds 10 reactions and 7 genes.
The model file names no subsystems; reactions are grouped by the subsystem or pathway that their identifiers have in BiGG, VMH, KEGG or MetaCyc, so a group may be only a fragment of its pathway.

reaction | equation | compartment | EC | gene rule | PMID
L-arginine transport via ABC system | L-Arginine [extracellular space] + ATP [cytosol] + H2O [cytosol] => ADP [cytosol] + L-Arginine [cytosol] + H+ [cytosol] + Phosphate [cytosol] | several | 3.6.3.21 | k141_0_19 or k141_118_38 or k141_157_146 or k141_48_23 or k141_66_31 | -
L-asparagine transport via ABC system | L-Asparagine [extracellular space] + ATP [cytosol] + H2O [cytosol] => ADP [cytosol] + L-Asparagine [cytosol] + H+ [cytosol] + Phosphate [cytosol] | several | - | k141_0_19 or k141_118_38 or k141_157_146 | -
Glycine transport via ABC system | ATP [cytosol] + Glycine [extracellular space] + H2O [cytosol] => ADP [cytosol] + Glycine [cytosol] + H+ [cytosol] + Phosphate [cytosol] | several | - | k141_0_19 or k141_118_38 or k141_157_146 | -
L-lysine transport via ABC system | ATP [cytosol] + H2O [cytosol] + L-Lysine [extracellular space] => ADP [cytosol] + H+ [cytosol] + L-Lysine [cytosol] + Phosphate [cytosol] | several | 3.6.3.21 | k141_0_19 or k141_118_38 or k141_157_146 | -
NAabc | ATP [cytosol] + H2O [cytosol] + Sodium [extracellular space] => ADP [cytosol] + H+ [cytosol] + Sodium [cytosol] + Phosphate [cytosol] | several | - | k141_24_103 | -
PHEabc | ATP [cytosol] + H2O [cytosol] + L-Phenylalanine [extracellular space] => ADP [cytosol] + H+ [cytosol] + L-Phenylalanine [cytosol] + Phosphate [cytosol] | several | - | k141_0_19 or k141_118_38 or k141_157_146 | -
L-serine transport via ABC system | ATP [cytosol] + H2O [cytosol] + L-Serine [extracellular space] => ADP [cytosol] + H+ [cytosol] + Phosphate [cytosol] + L-Serine [cytosol] | several | - | k141_0_19 or k141_118_38 or k141_157_146 | -
L-threonine transport via ABC system | ATP [cytosol] + H2O [cytosol] + L-Threonine [extracellular space] => ADP [cytosol] + H+ [cytosol] + Phosphate [cytosol] + L-Threonine [cytosol] | several | - | k141_0_19 or k141_118_38 or k141_157_146 or k141_176_9 | -
TRPabc | ATP [cytosol] + H2O [cytosol] + L-Tryptophan [extracellular space] => ADP [cytosol] + H+ [cytosol] + Phosphate [cytosol] + L-Tryptophan [cytosol] | several | - | k141_0_19 or k141_118_38 or k141_157_146 | -
TYRabc | ATP [cytosol] + H2O [cytosol] + L-Tyrosine [extracellular space] => ADP [cytosol] + H+ [cytosol] + Phosphate [cytosol] + L-Tyrosine [cytosol] | several | - | k141_0_19 or k141_118_38 or k141_157_146 | -